Glucosinolate biosynthesis in Kangiella koreensis (strain DSM 16069 / KCTC 12182 / SW-125)
Subsystem of Path2Models BMID000000140461, a genome-scale metabolic model of Kangiella koreensis (strain DSM 16069 / KCTC 12182 / SW-125). It holds 3 reactions and 1 gene.
The model assigns no subsystems; reactions are grouped by the KEGG pathway of their KEGG reaction, so a group may be only a fragment of its pathway. Arrows are two-way because the pipeline did not curate directions.

reaction | equation | compartment | EC | gene rule | PMID
L-Leucine:2-oxoglutarate aminotransferase | 4-methyl-2-oxopentanoate + L-glutamate ⇌ L-leucine zwitterion + 2-oxoglutarate | intracellular | 2.6.1.42, 2.6.1.6, 2.6.1.67 | Kkor_1133 | -
L-Valine:2-oxoglutarate aminotransferase | 3-methyl-2-oxobutanoate + L-glutamate ⇌ L-valine zwitterion + 2-oxoglutarate | intracellular | 2.6.1.42, 2.6.1.6 | Kkor_1133 | -
L-Isoleucine:2-oxoglutarate aminotransferase | 2-oxoglutarate + L-isoleucine zwitterion ⇌ (S)-3-methyl-2-oxovalerate + L-glutamate | intracellular | 2.6.1.42, 2.6.1.67 | Kkor_1133 | -